One subsystem of SRR9220580.asm1 (Gibbons-Lab/2021_microbiome_course_data), a genome-scale metabolic model of an organism or community that the file does not name: 31 reactions and 35 genes.
The model file names no subsystems; reactions are grouped by the subsystem or pathway that their identifiers have in BiGG, VMH, KEGG or MetaCyc, so a group may be only a fragment of its pathway.

reaction | equation | compartment | EC | gene rule | PMID
Phosphoribosylaminoimidazole carboxylase (mutase rxn) | 5-amino-1-(5-phospho-D-ribosyl)imidazole-4-carboxylate <-> 5-phosphoribosyl-5-carboxyaminoimidazole | cytosol | 5.4.99.18 | k141_678_135 | -
Aminoimidazole riboside kinase | Aminoimidazole-riboside + ATP -> ADP + 5-amino-1-(5-phospho-D-ribosyl)imidazole + 3 H+ | cytosol | - | k141_639_201 | -
Phosphoribosylaminoimidazole carboxylase | 5-amino-1-(5-phospho-D-ribosyl)imidazole + ATP + Bicarbonate -> 5-phosphoribosyl-5-carboxyaminoimidazole + ADP + H+ + Phosphate | cytosol | 6.3.4.18 | k141_678_136 | -
Aspartate carbamoyltransferase | L-Aspartate + Carbamoyl phosphate -> N-Carbamoyl-L-aspartate + H+ + Phosphate | cytosol | 2.1.3.2 | k141_360_156 or k141_372_38 or (k141_372_38 and k141_372_39) | -
Dihydroorotase | (S)-Dihydroorotate + H2O <-> N-Carbamoyl-L-aspartate + H+ | cytosol | 3.5.2.3 | k141_360_267 or k141_372_38 or k141_678_146 or k141_720_133 | -
CTP synthase (glutamine) | ATP + L-Glutamine + H2O + UTP -> ADP + CTP + L-Glutamate + 2 H+ + Phosphate | cytosol | 6.3.4.2 | k141_555_42 | -
Dihydoorotic acid dehydrogenase (quinone8) | (S)-Dihydroorotate + Ubiquinone-8 -> Orotate + Ubiquinol-8 | cytosol | - | k141_720_236 | -
Orotate phosphoribosyltransferase | Orotidine 5'-phosphate + Diphosphate <-> Orotate + 5-Phospho-alpha-D-ribose 1-diphosphate | cytosol | 2.4.2.10 | k141_306_86 | -
Glutamine phosphoribosyldiphosphate amidotransferase | L-Glutamine + H2O + 5-Phospho-alpha-D-ribose 1-diphosphate -> L-Glutamate + Diphosphate + 5-Phospho-beta-D-ribosylamine | cytosol | 2.4.2.14 | k141_639_165 | -
Phosphoribosylglycinamide synthase | ATP + Glycine + 5-Phospho-beta-D-ribosylamine <-> ADP + N1-(5-Phospho-D-ribosyl)glycinamide + H+ + Phosphate | cytosol | 6.3.4.13 | k141_784_2 | -
Phosphoribosylglycinamide formyltransferase | 10-Formyltetrahydrofolate + N1-(5-Phospho-D-ribosyl)glycinamide <-> N2-Formyl-N1-(5-phospho-D-ribosyl)glycinamide + H+ + 5,6,7,8-Tetrahydrofolate | cytosol | 2.1.2.2 | k141_718_147 or k141_74_89 or k141_784_2 | -
Phosphoribosylformylglycinamidine synthase | ATP + N2-Formyl-N1-(5-phospho-D-ribosyl)glycinamide + L-Glutamine + H2O -> ADP + 2-(Formamido)-N1-(5-phospho-D-ribosyl)acetamidine + L-Glutamate + 2 H+ + Phosphate | cytosol | 6.3.5.3 | k141_74_31 | -
Phosphoribosylaminoimidazole synthase | ATP + 2-(Formamido)-N1-(5-phospho-D-ribosyl)acetamidine -> ADP + 5-amino-1-(5-phospho-D-ribosyl)imidazole + H+ + Phosphate | cytosol | 6.3.3.1 | k141_74_90 or k141_784_2 | -
Phosphoribosylaminoimidazolecarboxamide formyltransferase | 10-Formyltetrahydrofolate + 5-Amino-1-(5-Phospho-D-ribosyl)imidazole-4-carboxamide <-> 5-Formamido-1-(5-phospho-D-ribosyl)imidazole-4-carboxamide + 5,6,7,8-Tetrahydrofolate | cytosol | 2.1.2.3 | k141_784_1 | -
IMP cyclohydrolase | H2O + IMP <-> 5-Formamido-1-(5-phospho-D-ribosyl)imidazole-4-carboxamide | cytosol | 2.1.2.3, 3.5.4.10 | k141_784_1 | -
GAR transformylase-T | ATP + Formate + N1-(5-Phospho-D-ribosyl)glycinamide -> ADP + N2-Formyl-N1-(5-phospho-D-ribosyl)glycinamide + H+ + Phosphate | cytosol | 2.1.2.- | k141_718_147 or k141_74_89 | -
Dihydroorotic acid (menaquinone-8) | (S)-Dihydroorotate + Menaquinone 8 -> Menaquinol 8 + Orotate | cytosol | - | k141_720_236 | -
Dihydoorotic acid dehydrogenase  irreversible | (S)-Dihydroorotate + O2 -> Hydrogen peroxide + Orotate | cytosol | 1.3.99.11 | k141_639_8 or k141_720_236 | -
Orotidine-5'-phosphate decarboxylase | H+ + Orotidine 5'-phosphate -> CO2 + UMP | cytosol | 4.1.1.23 | k141_26_68 or k141_306_86 | -
Phosphoribosylaminoimidazolesuccinocarboxamide synthase | 5-amino-1-(5-phospho-D-ribosyl)imidazole-4-carboxylate + L-Aspartate + ATP -> (S)-2-[5-Amino-1-(5-phospho-D-ribosyl)imidazole-4-carboxamido]succinate + ADP + H+ + Phosphate | cytosol | 6.3.2.6 | k141_74_115 | -
Adenylosuccinate lyase | (S)-2-[5-Amino-1-(5-phospho-D-ribosyl)imidazole-4-carboxamido]succinate <-> 5-Amino-1-(5-Phospho-D-ribosyl)imidazole-4-carboxamide + Fumarate | cytosol | 4.3.2.2 | k141_720_65 | -
Adenylsuccinate lyase | N6-(1,2-Dicarboxyethyl)-AMP <-> AMP + Fumarate | cytosol | 4.3.2.2 | k141_720_65 | -
Fumarate dependent DHORD | (S)-Dihydroorotate + Fumarate -> Orotate + Succinate | cytosol | 1.3.98.1 | k141_720_236 | -
Pseudouridine kinase | ATP + Pseudouridine -> ADP + H+ + Pseudouridine 5 phosphate | cytosol | - | k141_639_27 | -
YUMP synthetase | Alpha-D-Ribose 5-phosphate + Uracil <-> H2O + Pseudouridine 5 phosphate | cytosol | - | k141_21_278 or k141_360_132 or k141_639_26 or (k141_26_51 and k141_555_195 and k141_639_45) | -
Adenylosuccinate synthase | L-Aspartate + GTP + IMP -> N6-(1,2-Dicarboxyethyl)-AMP + GDP + 2 H+ + Phosphate | cytosol | 6.3.4.4 | k141_372_112 | -
Guanylate kinase  GMPdATP | DATP + GMP <-> DADP + GDP | cytosol | 2.7.4.8 | k141_306_92 | -
GMP reductase | GMP + 2 H+ + NADPH -> IMP + NADP+ + Ammonium | cytosol | 1.7.1.7 | k141_360_88 | -
IMP dehydrogenase | H2O + IMP + NAD+ -> H+ + NADH + Xanthosine 5'-phosphate | cytosol | 1.1.1.205 | k141_74_80 | -
GMP synthase | ATP + Ammonium + Xanthosine 5'-phosphate -> AMP + GMP + 2 H+ + Diphosphate | cytosol | 6.3.5.2 | k141_74_81 | -
GMP synthase | ATP + L-Glutamine + H2O + Xanthosine 5'-phosphate -> AMP + L-Glutamate + GMP + 2 H+ + Diphosphate | cytosol | 6.3.5.2 | k141_74_81 | -

Genes: k141_720_65, k141_372_112, k141_784_1, k141_678_136, k141_678_135, k141_639_201, k141_360_156, k141_372_38, k141_372_39, k141_555_42, k141_720_236, k141_639_8, k141_360_267, k141_678_146, k141_720_133, k141_718_147, k141_74_89, k141_784_2, k141_306_92, k141_639_165, k141_360_88, k141_74_81, k141_74_80, k141_26_68, k141_306_86, k141_74_90, k141_74_115, k141_74_31, k141_639_27, k141_21_278, k141_360_132, k141_639_26, k141_26_51, k141_555_195, k141_639_45

Subsystem: Purine and Pyrimidine Biosynthesis